One subsystem of E. coli iJR904 (bioasp/meneco-pp), a genome-scale metabolic model of an organism or community that the file does not name: 75 reactions.
The model file names no subsystems; reactions are grouped by the subsystem or pathway that their identifiers have in BiGG, VMH, KEGG or MetaCyc, so a group may be only a fragment of its pathway.

1. Silver transport out via proton antiport
   Silver [cytosol] + H+ [extraorganism] → H+ [cytosol] + Silver [extraorganism]

2. Aerobactin reductase
   2 arbtn-fe3 + Reduced FMN → 2 H+ + FMN C17H19N4O9P + 2 Fe2+ + 2 Aerobactin minus Fe3  (cytosol)

3. Iron (Fe+2) transport out via proton antiport (periplasm)
   Fe2+ [cytosol] + H+ [periplasm] → H+ [cytosol] + Fe2+ [periplasm]

4. Iron (II) transport via ABC system (periplasm)
   ATP C10H12N5O13P3 [cytosol] + Fe2+ [periplasm] + H2O [cytosol] → ADP C10H12N5O10P2 [cytosol] + H+ [cytosol] + Phosphate [cytosol] + Fe2+ [cytosol]

5. Iron (II) transport in via proton symport (periplasm)
   Fe2+ [periplasm] + H+ [periplasm] → H+ [cytosol] + Fe2+ [cytosol]

6. Iron (+2) transport in via permease (no H+)
   Fe2+ [periplasm] → Fe2+ [cytosol]

7. Aerobactin reductase
   2 arbtn-fe3 + Reduced riboflavin → 2 H+ + Riboflavin C17H20N4O6 + 2 Fe2+ + 2 Aerobactin minus Fe3  (cytosol)

8. Aerobactin Fe-loading reaction (spontaneous)
   Aerobactin minus Fe3 + Iron (Fe3+) → arbtn-fe3  (extraorganism)

9. Arsenate reductase, EC 1.20.4.1
   Arsenate + 2 Reduced glutathione → H2O + Oxidized glutathione + Arsenite  (cytosol)

10. Chloride transport out via proton antiport (2:1) (periplasm)
   2 Chloride [periplasm] + H+ [cytosol] → 2 Chloride [cytosol] + H+ [periplasm]

11. Coprogen(Fe(III)) reductase
   2 Coprogen + Reduced FMN → 2 H+ + FMN C17H19N4O9P + 2 Fe2+ + 2 cpgn-un  (cytosol)

12. Coprogen Fe-loading reaction (spontaneaous)
   cpgn-un + Iron (Fe3+) → Coprogen  (extraorganism)

13. Copper (Cu +1) ABC transporter (periplasm), EC 3.6.3.54
   ATP C10H12N5O13P3 [cytosol] + Cu+ [cytosol] + H2O [cytosol] → ADP C10H12N5O10P2 [cytosol] + H+ [cytosol] + Cu+ [periplasm] + Phosphate [cytosol]

14. Cuprous Oxidase (Cu+1), EC 1.16.3
   4 Cu+ + 4 H+ + O2 → 2 H2O + 4 Copper  (periplasm)

15. Copper (Cu+2) ABC transporter (periplasm), EC 3.6.3, 3.6.3.4
   ATP C10H12N5O13P3 [cytosol] + Copper [cytosol] + H2O [cytosol] → ADP C10H12N5O10P2 [cytosol] + H+ [cytosol] + Phosphate [cytosol] + Copper [periplasm]

16. Enterochelin Esterase (Fe containing)
   Fe-enterobactin + 3 H2O → 3 H+ + Iron (Fe3+) + 3 2,3-dihydroxybenzoylserine  (cytosol)

17. FMNH2-dependent monooxygenase, EC 1.14.14.5
   Reduced FMN + Isethionic acid + O2 → Sulfite + H+ + FMN C17H19N4O9P + Glycolaldehyde + H2O  (cytosol)

18. FMNH2-dependent monooxygenase (methanesulfonate), EC 1.14.14.34, 1.14.14.5, 1.14.14.
   Reduced FMN + Methanesulfonate + O2 → Sulfite + H+ + FMN C17H19N4O9P + Formaldehyde + H2O  (cytosol)

19. FMNH2-dependent monooxygenase (ethanesulfonate)
   Ethanesulfonate + Reduced FMN + O2 → Sulfite + H+ + FMN C17H19N4O9P + H2O + Acetaldehyde  (cytosol)

20. FMNH2-dependent monooxygenase (butanesulfonate), EC 1.14.14.5
   Butanesulfonate + Reduced FMN + O2 → Sulfite + H+ + FMN C17H19N4O9P + H2O + Butanal C4H8O  (cytosol)

21. FMNH2-dependent monooxygenase (sulfoacetate)
   Reduced FMN + O2 + Sulfoacetate → Sulfite + H+ + FMN C17H19N4O9P + H2O + Glyoxylate  (cytosol)

22. Iron transport from ferric-dicitrate via ABC system (periplasm)
   ATP C10H12N5O13P3 [cytosol] + Fe(III)dicitrate [periplasm] + H2O [cytosol] → ADP C10H12N5O10P2 [cytosol] + H+ [cytosol] + Iron (Fe3+) [cytosol] + 2 Citrate [cytosol] + Phosphate [cytosol]

23. Ferric 2,3-dihydroxybenzoylserine transport via ABC system (periplasm)
   ATP C10H12N5O13P3 [cytosol] + Ferric 2,3-dihydroxybenzoylserine [periplasm] + H2O [cytosol] → ADP C10H12N5O10P2 [cytosol] + H+ [cytosol] + Ferric 2,3-dihydroxybenzoylserine [cytosol] + Phosphate [cytosol]

24. Release of Fe(III) from ferric 2,3-dihydroxybenzoylserine
   Ferric 2,3-dihydroxybenzoylserine → Iron (Fe3+) + 2,3-dihydroxybenzoylserine  (cytosol)

25. Fe(III)hydroxamate reductase
   FADH2 + 2 Fe(III)hydroxamate → 2 H+ + 2 fe3hox-un + 2 Fe2+ + FAD  (cytosol)

26. Fe(III)hydroxamate unloaded secretion
   fe3hox-un [cytosol] + H+ [periplasm] → H+ [cytosol] + fe3hox-un [periplasm]

27. Fe(III)hydroxamate unloaded secretion (extracellular)
   fe3hox-un [periplasm] + H+ [periplasm] → H+ [cytosol] + fe3hox-un [extraorganism]

28. Fe(III) hydroxamate Fe-loading reaction (spontaneaous)
   Iron (Fe3+) + fe3hox-un → Fe(III)hydroxamate  (extraorganism)

29. Fe(III)hydroxamate reductase
   2 Fe(III)hydroxamate + Reduced riboflavin → 2 H+ + 2 fe3hox-un + Riboflavin C17H20N4O6 + 2 Fe2+  (cytosol)

30. Iron (III) transport via ABC system (periplasm to cytoplasm), EC 3.6.3.30
   ATP C10H12N5O13P3 [cytosol] + Iron (Fe3+) [periplasm] + H2O [cytosol] → ADP C10H12N5O10P2 [cytosol] + H+ [cytosol] + Iron (Fe3+) [cytosol] + Phosphate [cytosol]

31. Ferrichrome reductase
   FADH2 + 2 Ferrichrome → 2 H+ + 2 fecrm-un + 2 Fe2+ + FAD  (cytosol)

32. Ferrichrome reductase
   2 Ferrichrome + Reduced FMN → 2 H+ + FMN C17H19N4O9P + 2 fecrm-un + 2 Fe2+  (cytosol)

33. Ferrichrome reductase
   2 Ferrichrome + Reduced riboflavin → 2 H+ + 2 fecrm-un + Riboflavin C17H20N4O6 + 2 Fe2+  (cytosol)

34. Ferrichrome Fe(III)-loading reaction (spontaneous)
   Iron (Fe3+) + fecrm-un → Ferrichrome  (extraorganism)

35. Fe-enterobactin reduction (Fe(III)-unloading)
   FADH2 + 2 Fe-enterobactin → 2 H+ + 2 Enterochelin + 2 Fe2+ + FAD  (cytosol)

36. Enterochelin Esterase, EC 3.1.1
   Enterochelin + 3 H2O → 3 H+ + 3 2,3-dihydroxybenzoylserine  (cytosol)

37. Fe-enterobactin reduction (Fe(III)-unloading)
   2 Fe-enterobactin + Reduced FMN → 2 H+ + FMN C17H19N4O9P + 2 Enterochelin + 2 Fe2+  (cytosol)

38. Fe-enterobactin reduction (Fe(III)-unloading)
   2 Fe-enterobactin + Reduced riboflavin → 2 H+ + 2 Enterochelin + Riboflavin C17H20N4O6 + 2 Fe2+  (cytosol)

39. Enterochelin transport (secretion periplasm)
   Enterochelin [periplasm] + H+ [periplasm] → H+ [cytosol] + Enterochelin [extraorganism]

40. Enterobactin Fe(III) binding (spontaneous)
   Enterochelin + Iron (Fe3+) → Fe-enterobactin  (extraorganism)

41. Ferroxamine reductase
   2 Generic ferrioxamine-Fe-III + Reduced FMN → 2 H+ + FMN C17H19N4O9P + 2 feoxam-un + 2 Fe2+  (cytosol)

42. Ferroxamine reductase
   2 Generic ferrioxamine-Fe-III + Reduced riboflavin → 2 H+ + 2 feoxam-un + Riboflavin C17H20N4O6 + 2 Fe2+  (cytosol)

43. Ferroxamine (minus Fe3) secretion (to extracellular)
   feoxam-un [periplasm] + H+ [periplasm] → H+ [cytosol] + feoxam-un [extraorganism]

44. Ferroxamine Fe3-loading reaction (spontaneous)
   Iron (Fe3+) + feoxam-un → Generic ferrioxamine-Fe-III  (extraorganism)

45. Hydrogen sulfide oxidation
   Hydrogen sulfide + 2 O2 → 2 H+ + Sulfate  (cytosol)

46. Mercury (Hg+2) ABC transporter (periplasm)
   ATP C10H12N5O13P3 [cytosol] + H2O [cytosol] + Mercury charged 2 Hg [cytosol] → ADP C10H12N5O10P2 [cytosol] + H+ [cytosol] + Phosphate [cytosol] + Mercury charged 2 Hg [periplasm]

47. Mercury (Hg+2) transport out via proton antiport (periplasm)
   H+ [periplasm] + Mercury charged 2 Hg [cytosol] → H+ [cytosol] + Mercury charged 2 Hg [periplasm]

48. Magnesium (Mg+2) transport in/out via proton antiport (periplasm)
   2 H+ [cytosol] + Magnesium [periplasm] ⇌ Magnesium [cytosol] + 2 H+ [periplasm]

49. Magnesium (+2) transport in via diffusion
   Magnesium [periplasm] → Magnesium [cytosol]

50. Magnesium (Mg+2) ABC transporter (ubtake, periplasm), EC 3.6.3.2
   ATP C10H12N5O13P3 [cytosol] + H2O [cytosol] + Magnesium [periplasm] → ADP C10H12N5O10P2 [cytosol] + H+ [cytosol] + Phosphate [cytosol] + Magnesium [cytosol]

51. Manganese transport in via permease (no H+)
   Manganese [periplasm] → Manganese [cytosol]

52. Nitrious oxide transport (diffusion)
   Nitrous oxide [periplasm] ⇌ Nitrous oxide [cytosol]

53. Sodium proton antiporter (H:NA is 1.5) (periplasm)
   3 H+ [periplasm] + 2 Sodium [cytosol] → 3 H+ [cytosol] + 2 Sodium [periplasm]

54. Sodium proton antiporter (H:NA is 2) (periplasm)
   2 H+ [periplasm] + Sodium [cytosol] → 2 H+ [cytosol] + Sodium [periplasm]

55. Sodium transport out via proton antiport (cytoplasm to periplasm)
   H+ [periplasm] + Sodium [cytosol] → H+ [cytosol] + Sodium [periplasm]

56. Nitrate transport in via nitrite antiport (periplasm)
   Nitrite [cytosol] + Nitrate [periplasm] → Nitrate [cytosol] + Nitrite [periplasm]

57. NO transport (diffusion)
   Nitric oxide [periplasm] ⇌ Nitric oxide [cytosol]

58. O2 transport via diffusion (periplasm)
   O2 [periplasm] ⇌ O2 [cytosol]

59. Phosphate transport via ABC system (uptake, periplasm), EC 3.6.3.27
   ATP C10H12N5O13P3 [cytosol] + H2O [cytosol] + Phosphate [periplasm] → ADP C10H12N5O10P2 [cytosol] + H+ [cytosol] + 2 Phosphate [cytosol]

60. SO2 transport via diffusion (periplasm)
   Sulfur dioxide [periplasm] ⇌ Sulfur dioxide [cytosol]

61. Sulfate transport via ABC system (periplasm), EC 3.6.3.25
   ATP C10H12N5O13P3 [cytosol] + H2O [cytosol] + Sulfate [periplasm] → ADP C10H12N5O10P2 [cytosol] + H+ [cytosol] + Sulfate [cytosol] + Phosphate [cytosol]

62. Thiosulfate transport via ABC system (periplasm), EC 3.6.3.25
   ATP C10H12N5O13P3 [cytosol] + H2O [cytosol] + Thiosulfate [periplasm] → ADP C10H12N5O10P2 [cytosol] + H+ [cytosol] + Phosphate [cytosol] + Thiosulfate [cytosol]

63. Tungstate transport via ABC system (periplasm), EC 3.6.3.55
   ATP C10H12N5O13P3 [cytosol] + H2O [cytosol] + Tungstate [periplasm] → ADP C10H12N5O10P2 [cytosol] + H+ [cytosol] + Tungstate [cytosol] + Phosphate [cytosol]

64. Zinc (Zn+2) ABC transporter, efflux (periplasm), EC 3.6.3.5
   ATP C10H12N5O13P3 [cytosol] + H2O [cytosol] + Zinc [cytosol] → ADP C10H12N5O10P2 [cytosol] + H+ [cytosol] + Phosphate [cytosol] + Zinc [periplasm]

65. Zinc (Zn+2) transport out via proton antiport (periplasm)
   H+ [periplasm] + Zinc [cytosol] → H+ [cytosol] + Zinc [periplasm]

66. Cadmium (Cd+2) ABC transporter (periplasm), EC 3.6.3.3, 3.6.3.46
   ATP C10H12N5O13P3 [cytosol] + Cadmium [cytosol] + H2O [cytosol] → ADP C10H12N5O10P2 [cytosol] + H+ [cytosol] + Cadmium [periplasm] + Phosphate [cytosol]

67. Cadmium (+2) transport in via permease (no H+)
   Cadmium [periplasm] → Cadmium [cytosol]

68. Cadmium (Cd+2) transport out via proton antiport (periplasm)
   Cadmium [cytosol] + H+ [periplasm] → H+ [cytosol] + Cadmium [periplasm]

69. Cobalt (Co+2) ABC transporter (periplasm)
   ATP C10H12N5O13P3 [cytosol] + Co2+ [cytosol] + H2O [cytosol] → ADP C10H12N5O10P2 [cytosol] + H+ [cytosol] + Co2+ [periplasm] + Phosphate [cytosol]

70. Cobalt transport in via permease (no H+)
   Co2+ [periplasm] → Co2+ [cytosol]

71. Cobalt (Co+2) transport out via proton antiport (periplasm)
   Co2+ [cytosol] + H+ [periplasm] → H+ [cytosol] + Co2+ [periplasm]

72. Potassium transport in via proton symport (periplasm)
   H+ [periplasm] + Potassium [periplasm] → H+ [cytosol] + Potassium [cytosol]

73. Potassium transport out via proton antiport (periplasm)
   H+ [periplasm] + Potassium [cytosol] → H+ [cytosol] + Potassium [periplasm]

74. Nickle (Ni+2) transport out via proton antiport (periplasm)
   H+ [periplasm] + Nickel [cytosol] → H+ [cytosol] + Nickel [periplasm]

75. Nickel transport via ABC system (uptake, periplasm), EC 3.6.3.24
   ATP C10H12N5O13P3 [cytosol] + H2O [cytosol] + Nickel [periplasm] → ADP C10H12N5O10P2 [cytosol] + H+ [cytosol] + Phosphate [cytosol] + Nickel [cytosol]

Subsystem: Inorganic Ion Transport and Metabolism